One subsystem of lane121s003958_shovill (franciscozorrilla/soil_auxo), a genome-scale metabolic model of an organism or community that the file does not name: 18 reactions and 30 genes.
The model file names no subsystems; reactions are grouped by the subsystem or pathway that their identifiers have in BiGG, VMH, KEGG or MetaCyc, so a group may be only a fragment of its pathway.

1. Alcohol dehydrogenase (ethanol, NADP), EC 1.1.1.1, 1.1.1.184, 1.1.1.2, 1.1.1.21, 1.1.1.71
   Ethanol + Nicotinamide adenine dinucleotide phosphate <-> Acetaldehyde + H+ + Nicotinamide adenine dinucleotide phosphate - reduced  (cytosol)
   Genes: contig00005_327 or contig00006_255

2. Enolase, EC 4.2.1.11
   D-Glycerate 2-phosphate <-> H2O + Phosphoenolpyruvate  (cytosol)
   Genes: contig00012_137

3. Pyruvate kinase, EC 2.7.1.40
   ADP + H+ + Phosphoenolpyruvate -> ATP + Pyruvate  (cytosol)
   Genes: contig00001_253 or contig00001_531 or contig00012_54

4. L-lactate dehydrogenase, EC 1.1.1.27
   L-Lactate + Nicotinamide adenine dinucleotide <-> H+ + Nicotinamide adenine dinucleotide - reduced + Pyruvate  (cytosol)
   Genes: contig00006_107

5. Pyruvate dehydrogenase, EC 1.2.1.51, 1.2.4.1, 1.8.1.4, 2.3.1.12
   Coenzyme A + Nicotinamide adenine dinucleotide + Pyruvate -> Acetyl-CoA + CO2 + Nicotinamide adenine dinucleotide - reduced  (cytosol)
   Genes: contig00006_39 and contig00006_40 and contig00006_41 and contig00006_42

6. Phosphoenolpyruvate synthase, EC 2.7.9.2
   ATP + H2O + Pyruvate -> AMP + 2 H+ + Phosphoenolpyruvate + Phosphate  (cytosol)
   Genes: contig00006_183

7. Glycine-cleavage complex, EC 1.8.1.4
   Dihydrolipolprotein H2S2X + Nicotinamide adenine dinucleotide -> H+ + Lipoylprotein S2X + Nicotinamide adenine dinucleotide - reduced  (cytosol)
   Genes: contig00008_168 and contig00008_169

8. Glucose-1-phosphate adenylyltransferase, EC 2.7.7.27
   ATP + D-Glucose 1-phosphate + H+ -> ADPglucose + Diphosphate  (cytosol)
   Genes: contig00001_40 or contig00001_41 or contig00006_54

9. Phosphoglycerate mutase, EC 5.4.2.1, 5.4.2.11, 5.4.2.12
   D-Glycerate 2-phosphate <-> 3-Phospho-D-glycerate  (cytosol)
   Genes: contig00002_389 or contig00005_176 or contig00012_138

10. Phosphoglycerate kinase, EC 2.7.2.3
   3-Phospho-D-glycerate + ATP <-> 3-Phospho-D-glyceroyl phosphate + ADP  (cytosol)
   Genes: contig00012_140

11. Glyceraldehyde-3-phosphate dehydrogenase, EC 1.2.1.12, 1.2.1.59
   Glyceraldehyde 3-phosphate + Nicotinamide adenine dinucleotide + Phosphate <-> 3-Phospho-D-glyceroyl phosphate + H+ + Nicotinamide adenine dinucleotide - reduced  (cytosol)

12. Fructose-bisphosphate aldolase, EC 4.1.2.13
   D-Fructose 1,6-bisphosphate <-> Dihydroxyacetone phosphate + Glyceraldehyde 3-phosphate  (cytosol)
   Genes: contig00022_10

13. Triose-phosphate isomerase, EC 5.3.1.1
   Dihydroxyacetone phosphate <-> Glyceraldehyde 3-phosphate  (cytosol)
   Genes: contig00012_139

14. Fructose-bisphosphatase, EC 3.1.3.11
   D-Fructose 1,6-bisphosphate + H2O -> D-Fructose 6-phosphate + Phosphate  (cytosol)
   Genes: contig00021_1

15. Phosphofructokinase, EC 2.7.1.11
   ATP + D-Fructose 6-phosphate -> ADP + D-Fructose 1,6-bisphosphate + H+  (cytosol)
   Genes: contig00001_410

16. Glucose-6-phosphate isomerase, EC 5.3.1.9
   D-Glucose 6-phosphate <-> D-Fructose 6-phosphate  (cytosol)
   Genes: contig00003_101

17. Glucose-6-phosphate phosphatase, EC 3.1.3.58, 3.1.3.9
   D-Glucose 6-phosphate + H2O -> D-Glucose + Phosphate  (cytosol)
   Genes: contig00006_102

18. Hexokinase (D-glucose:ATP), EC 2.7.1.1, 2.7.1.2
   ATP + D-Glucose -> ADP + D-Glucose 6-phosphate + H+  (cytosol)
   Genes: contig00011_69 or contig00012_150 or contig00012_2

Genes: contig00005_327, contig00006_255, contig00012_137, contig00022_10, contig00021_1, contig00006_102, contig00008_168, contig00008_169, contig00001_40, contig00001_41, contig00006_54, contig00011_69, contig00012_150, contig00012_2, contig00006_107, contig00006_39, contig00006_40, contig00006_41, contig00006_42, contig00001_410, contig00003_101, contig00012_140, contig00002_389, contig00005_176, contig00012_138, contig00006_183, contig00001_253, contig00001_531, contig00012_54, contig00012_139

Subsystem: Glycolysis / Gluconeogenesis